KBase model GCF_000354175.2: Pentose phosphate pathway
Organism: Vibrio alginolyticus NBRC 15630 = ATCC 17749
17 reactions and 18 genes.
The model file names no subsystems; reactions are grouped by the subsystem or pathway that their identifiers have in BiGG, VMH, KEGG or MetaCyc, so a group may be only a fragment of its pathway.

reaction | equation | compartment | EC | gene rule | PMID
ATP:D-ribose 5-phosphotransferase | ATP + D-Ribose ⇌ ADP + H+ + ribose-5-phosphate | cytosol | 2.7.1.15 | N646_RS20205 | -
D-ribose-5-phosphate aldose-ketose-isomerase | ribose-5-phosphate ⇌ D-Ribulose5-phosphate | cytosol | 5.3.1.6 | N646_RS08155 | -
D-Ribulose-5-phosphate 3-epimerase | D-Ribulose5-phosphate ⇌ D-Xylulose5-phosphate | cytosol | 5.1.3.1 | N646_RS09045 | -
Sedoheptulose-7-phosphate:D-glyceraldehyde-3-phosphate glycolaldehyde transferase | Glyceraldehyde3-phosphate + Sedoheptulose7-phosphate ⇌ ribose-5-phosphate + D-Xylulose5-phosphate | cytosol | 2.2.1.1 | N646_RS08215 and N646_RS19470 | -
ATP:D-ribose-5-phosphate diphosphotransferase | ATP + ribose-5-phosphate ⇌ AMP + H+ + PRPP | cytosol | 2.7.6.1 | N646_RS14395 | -
D-Ribose 1,5-phosphomutase | Ribose 1-phosphate ⇌ ribose-5-phosphate | cytosol | 5.4.2.2, 5.4.2.7 | N646_RS07345 | -
ATP:2-dehydro-3-deoxy-D-gluconate 6-phosphotransferase | ATP + 2-keto-3-deoxygluconate ⇌ ADP + H+ + 2-Keto-3-deoxy-6-phosphogluconate | cytosol | 2.7.1.178, 2.7.1.45 | N646_RS21980 | -
2-dehydro-3-deoxy-D-gluconate-6-phosphate D-glyceraldehyde-3-phosphate-lyase | 2-Keto-3-deoxy-6-phosphogluconate ⇌ Pyruvate + Glyceraldehyde3-phosphate | cytosol | 4.1.2.-, 4.1.2.14 | N646_RS21975 and N646_RS11195 | -
sedoheptulose-7-phosphate:D-glyceraldehyde-3-phosphate glyceronetransferase | Glyceraldehyde3-phosphate + Sedoheptulose7-phosphate ⇌ D-fructose-6-phosphate + D-Erythrose4-phosphate | cytosol | 2.2.1.2 | N646_RS19475 and N646_RS16315 | -
2-deoxy-D-ribose-5-phosphate acetaldehyde-lyase (D-glyceraldehyde-3-phosphate-forming) | deoxyribose-5-phosphate ⇌ Acetaldehyde + Glyceraldehyde3-phosphate | cytosol | 4.1.2.4 | N646_RS07355 | -
2-Deoxy-D-ribose 1-phosphate 1,5-phosphomutase | deoxyribose-1-phosphate ⇌ deoxyribose-5-phosphate | cytosol | 5.4.2.7 | N646_RS07345 | -
Deoxyribokinase | ADP + H+ + deoxyribose-5-phosphate ⇌ ATP + Thyminose | cytosol | 2.7.1.15 | N646_RS20205 | -
ATP:D-Gluconate 6-phosphotransferase | ATP + GLCN ⇌ ADP + H+ + 6-Phospho-D-gluconate | cytosol | 2.7.1.12 | N646_RS11185 | -
6-Phospho-D-gluconate hydro-lyase(2-dehydro-3-deoxy-6-phospho-D-gluconate-forming) | 6-Phospho-D-gluconate → H2O + 2-Keto-3-deoxy-6-phosphogluconate | cytosol | 4.2.1.12 | N646_RS11180 | -
6-Phospho-D-gluconate:NADP+ 2-oxidoreductase (decarboxylating) | NADP + 6-Phospho-D-gluconate → NADPH + CO2 + D-Ribulose5-phosphate | cytosol | 1.1.1.351, 1.1.1.44 | N646_RS03715 | -
beta-D-Glucose-6-phosphate:NADP+ 1-oxoreductase | NADP + beta-D-Glucose 6-phosphate ⇌ NADPH + H+ + 6-phospho-D-glucono-1-5-lactone | cytosol | 1.1.1.49 | N646_RS03725 | -
6-Phospho-D-glucono-1,5-lactone lactonohydrolase | H2O + 6-phospho-D-glucono-1-5-lactone → H+ + 6-Phospho-D-gluconate | cytosol | 3.1.1.31 | N646_RS03720 | -